Path2Models BMID000000141027: Streptomycin biosynthesis
Organism: Halalkalicoccus jeotgali (strain DSM 18796 / CECT 7217 / JCM 14584 / KCTC 4019 / B3)
5 reactions and 7 genes.
The model assigns no subsystems; reactions are grouped by the KEGG pathway of their KEGG reaction, so a group may be only a fragment of its pathway. Arrows are two-way because the pipeline did not curate directions.

- H(+) + beta-D-glucose 6-phosphate(2-) + ADP ⇌ ATP + D-glucopyranose in the intracellular. ATP:D-glucose 6-phosphotransferase (EC 2.7.1.1, 2.7.1.2), encoded by HACJB3_RS14610 [HacjB3_15115].
- H2O + 1D-myo-inositol 3-phosphate(2-) ⇌ myo-inositol + phosphate in the intracellular. 1D-myo-Inositol 3-phosphate phosphohydrolase (EC 3.1.3.25), encoded by HACJB3_RS04085 [HacjB3_04250].
- H(+) + dTDP-4-dehydro-6-deoxy-L-mannose(2-) + NADPH ⇌ NADP(+) + dTDP-6-deoxy-beta-L-mannose in the intracellular. dTDP-6-deoxy-L-talose:NADP+ 4-oxidoreductase (EC 1.1.1.133, 1.1.1.134), encoded by HACJB3_RS07360 [HacjB3_07650].
- H(+) + diphosphate(3-) + dTDP-alpha-D-glucose ⇌ H(+) + dTTP(3-) + alpha-D-glucose 1-phosphate(2-) in the intracellular. dTTP:alpha-D-glucose-1-phosphate thymidylyltransferase (EC 2.7.7.24, 2.7.7.33), encoded by aglF [HacjB3_03500] or HACJB3_RS03425 [HacjB3_03565] or HACJB3_RS12275 [HacjB3_12685].
- beta-D-glucose 6-phosphate(2-) ⇌ alpha-D-glucose 1-phosphate(2-) in the intracellular. alpha-D-Glucose 1-phosphate 1,6-phosphomutase (EC 5.4.2.2, 5.4.2.5), encoded by glmM [HacjB3_00255].

Genes: HACJB3_RS14610, HACJB3_RS04085, HACJB3_RS07360, aglF, HACJB3_RS03425, HACJB3_RS12275, glmM